Pyruvate metabolism in Acinetobacter baumannii strain 470.2122
Subsystem of iCN718 strain model 470.2122, a genome-scale metabolic model of Acinetobacter baumannii strain 470.2122. It holds 19 reactions and 28 genes.

- L-Malate + NAD+ → CO2 + NADH + Pyruvate in the cytosol. Malic enzyme (NAD) (EC 1.1.1.38, 1.1.1.39), encoded by ABAYE3731 or ABAYE1138.
- ATP C10H12N5O13P3 + H2O + Pyruvate → AMP C10H12N5O7P + 2 H+ + Phosphoenolpyruvate + Phosphate in the cytosol. Phosphoenolpyruvate synthase (EC 2.7.9.2), encoded by ABAYE1391.
- CO2 + H2O + Phosphoenolpyruvate → H+ + Oxaloacetate + Phosphate in the cytosol. Phosphoenolpyruvate carboxylase (EC 4.1.1.31), encoded by ABAYE0028.
- GTP C10H12N5O14P3 + Oxaloacetate ⇌ CO2 + GDP C10H12N5O11P2 + Phosphoenolpyruvate in the cytosol. Phosphoenolpyruvate carboxykinase (GTP) (EC 4.1.1.32), encoded by ABAYE0818.
- ITP C10H11N4O14P3 + Oxaloacetate ⇌ CO2 + IDP C10H11N4O11P2 + Phosphoenolpyruvate in the cytosol. ITPOXAL, no gene assigned.
- D-Lactate + NAD+ ⇌ H+ + NADH + Pyruvate in the cytosol. D-lactate dehydrogenase (EC 1.1.1.28), encoded by ABAYE3796.
- L-Lactate + NAD+ ⇌ H+ + NADH + Pyruvate in the cytosol. L-lactate dehydrogenase (EC 1.1.1.27), encoded by lldD.
- CO2 + Pyruvate ⇌ Enol-oxaloacetate in the cytosol. L24DC, encoded by ABAYE1027.
- L-Malate + NADP+ → CO2 + NADPH + Pyruvate in the cytosol. Malic enzyme (NADP) (EC 1.1.1.40), encoded by ABAYE3731 or ABAYE1138.
- FAD + L-Malate → FADH2 + Oxaloacetate in the cytosol. (S)-Malate:(acceptor) oxidoreductase (EC 1.1.5.4), encoded by ABAYE2869.
- Acetaldehyde + H2O + NADP+ ⇌ Acetate + 2 H+ + NADPH in the cytosol. Aldehyde dehydrogenase (acetaldehyde, NADP) (EC 1.2.1.-, 1.2.1.4, 1.2.1.5), encoded by ABAYE1028 or ABAYE1460 or ABAYE2333 or ABAYE2837.
- Acetate + ATP C10H12N5O13P3 ⇌ Acetyl phosphate + ADP C10H12N5O10P2 in the cytosol. Acetate kinase (EC 2.7.2.1, 2.7.2.15), encoded by ABAYE3282.
- Acetyl-CoA + Phosphate ⇌ Acetyl phosphate + CoA in the cytosol. Phosphotransacetylase (EC 2.3.1.8), encoded by ABAYE1138 or ABAYE3283.
- Acetate + ATP C10H12N5O13P3 ⇌ Acetyl-adenylate + Diphosphate in the cytosol. AADb, encoded by ABAYE0179 or ABAYE1413 or ABAYE3766.
- Acetyl-adenylate + CoA ⇌ Acetyl-CoA + AMP C10H12N5O7P in the cytosol. AADa, encoded by ABAYE0179 or ABAYE1413 or ABAYE3766.
- 2 Acetyl-CoA → Acetoacetyl-CoA + CoA in the cytosol. Acetyl-CoA C-acetyltransferase (EC 2.3.1.9), encoded by ABAYE0629 or ABAYE0638 or ABAYE1916 or ABAYE2307.
- Hydroxy ethyl Thiamin diphosphate + Lipoamide C8H15NOS2 ⇌ S-Acetyldihydrolipoamide + Thiamine diphosphate in the cytosol. 2-alpha-Hydroxyethylthiamine diphosphate lipoamide, encoded by ABAYE0157 or (ABAYE1947 or ABAYE1948).
- Reduced glutathione + Methylglyoxal ⇌ (R)-S-Lactoylglutathione in the cytosol. Lactoylglutathione lyase (EC 4.4.1.5), encoded by ABAYE1052.
- H2O + (R)-S-Lactoylglutathione → Reduced glutathione + H+ + D-Lactate in the cytosol. Hydroxyacylglutathione hydrolase (EC 3.1.2.6), encoded by ABAYE1362 or ABAYE1940.

Genes: ABAYE1391, ABAYE3796, ABAYE1138, ABAYE3283, ABAYE3282, ABAYE0028, ABAYE3731, ABAYE0629, ABAYE0638, ABAYE1916, ABAYE2307, ABAYE1052, ABAYE1362, ABAYE1940, lldD, ABAYE2869, ABAYE1028, ABAYE1460, ABAYE2333, ABAYE2837, ABAYE0818, ABAYE0179, ABAYE1413, ABAYE3766, ABAYE0157, ABAYE1947, ABAYE1948, ABAYE1027